Transport, Inner Membrane in an organism or community that the file does not name (part 2 of 2)
Subsystem of AA7 (Toepfer-Lab/C7-maize-syncom), a genome-scale metabolic model of an organism or community that the file does not name. It holds 252 reactions and 292 genes.
The model file names no subsystems; reactions are grouped by the subsystem or pathway that their identifiers have in BiGG, VMH, KEGG or MetaCyc, so a group may be only a fragment of its pathway.

reaction | equation | compartment | EC | gene rule | PMID
Phosphatidate transport via ABC system (n-C14:0, periplasm) | ATP [cytosol] + H2O [cytosol] + 1,2-ditetradecanoyl-sn-glycerol 3-phosphate [cytosol] -> ADP [cytosol] + H+ [cytosol] + 1,2-ditetradecanoyl-sn-glycerol 3-phosphate [periplasm] + Phosphate [cytosol] | several | - | WP_079227135.1 or WP_079228641.1 | -
Phosphatidate transport via ABC system (n-C14:1, periplasm) | ATP [cytosol] + H2O [cytosol] + 1,2-ditetradec-7-enoyl-sn-glycerol 3-phosphate [cytosol] -> ADP [cytosol] + H+ [cytosol] + 1,2-ditetradec-7-enoyl-sn-glycerol 3-phosphate [periplasm] + Phosphate [cytosol] | several | - | WP_079227135.1 or WP_079228641.1 | -
Phosphatidate transport via ABC system (n-C16:0, periplasm) | ATP [cytosol] + H2O [cytosol] + 1,2-dihexadecanoyl-sn-glycerol 3-phosphate [cytosol] -> ADP [cytosol] + H+ [cytosol] + 1,2-dihexadecanoyl-sn-glycerol 3-phosphate [periplasm] + Phosphate [cytosol] | several | - | WP_079227135.1 or WP_079228641.1 or WP_079229947.1 | -
Phosphatidate transport via ABC system (n-C16:1, periplasm) | ATP [cytosol] + H2O [cytosol] + 1,2-dihexadec-9-enoyl-sn-glycerol 3-phosphate [cytosol] -> ADP [cytosol] + H+ [cytosol] + 1,2-dihexadec-9-enoyl-sn-glycerol 3-phosphate [periplasm] + Phosphate [cytosol] | several | - | WP_079227135.1 or WP_079228641.1 or WP_079229947.1 | -
Phosphatidate transport via ABC system (n-C18:0, periplasm) | ATP [cytosol] + H2O [cytosol] + 1,2-dioctadecanoyl-sn-glycerol 3-phosphate [cytosol] -> ADP [cytosol] + H+ [cytosol] + 1,2-dioctadecanoyl-sn-glycerol 3-phosphate [periplasm] + Phosphate [cytosol] | several | - | WP_079227135.1 or WP_079228641.1 or WP_079229947.1 | -
Phosphatidate transport via ABC system (n-C18:1, periplasm) | ATP [cytosol] + H2O [cytosol] + 1,2-dioctadec-11-enoyl-sn-glycerol 3-phosphate [cytosol] -> ADP [cytosol] + H+ [cytosol] + 1,2-dioctadec-11-enoyl-sn-glycerol 3-phosphate [periplasm] + Phosphate [cytosol] | several | - | WP_079227135.1 or WP_079228641.1 or WP_079229947.1 | -
Phosphatidylethanolamine transport via ABC system (n-C16:0, periplasm) | ATP [cytosol] + H2O [cytosol] + Phosphatidylethanolamine (dihexadecanoyl, n-C16:0) [cytosol] -> ADP [cytosol] + H+ [cytosol] + Phosphatidylethanolamine (dihexadecanoyl, n-C16:0) [periplasm] + Phosphate [cytosol] | several | - | WP_079227135.1 or WP_079228641.1 or WP_079229947.1 | -
Phosphatidylethanolamine transport via ABC system (n-C16:1, periplasm) | ATP [cytosol] + H2O [cytosol] + Phosphatidylethanolamine (dihexadec-9enoyl, n-C16:1) [cytosol] -> ADP [cytosol] + H+ [cytosol] + Phosphatidylethanolamine (dihexadec-9enoyl, n-C16:1) [periplasm] + Phosphate [cytosol] | several | - | WP_079227135.1 or WP_079228641.1 or WP_079229947.1 | -
Phosphatidylethanolamine transport via ABC system (n-C18:0, periplasm) | ATP [cytosol] + H2O [cytosol] + Phosphatidylethanolamine (dioctadecanoyl, n-C18:0) [cytosol] -> ADP [cytosol] + H+ [cytosol] + Phosphatidylethanolamine (dioctadecanoyl, n-C18:0) [periplasm] + Phosphate [cytosol] | several | - | WP_079227135.1 or WP_079228641.1 or WP_079229947.1 | -
Phosphatidylethanolamine transport via ABC system (n-C18:1, periplasm) | ATP [cytosol] + H2O [cytosol] + Phosphatidylethanolamine (dioctadec-11-enoyl, n-C18:1) [cytosol] -> ADP [cytosol] + H+ [cytosol] + Phosphatidylethanolamine (dioctadec-11-enoyl, n-C18:1) [periplasm] + Phosphate [cytosol] | several | - | WP_079227135.1 or WP_079228641.1 or WP_079229947.1 | -
Phosphatidylglycerol transport via ABC system (n-C12:0, periplasm) | ATP [cytosol] + H2O [cytosol] + Phosphatidylglycerol (didodecanoyl, n-C12:0) [cytosol] -> ADP [cytosol] + H+ [cytosol] + Phosphatidylglycerol (didodecanoyl, n-C12:0) [periplasm] + Phosphate [cytosol] | several | - | WP_079227135.1 or WP_079228641.1 or WP_079229947.1 | -
Phosphatidylglycerol transport via ABC system (n-C14:0, periplasm) | ATP [cytosol] + H2O [cytosol] + Phosphatidylglycerol (ditetradecanoyl, n-C14:0) [cytosol] -> ADP [cytosol] + H+ [cytosol] + Phosphatidylglycerol (ditetradecanoyl, n-C14:0) [periplasm] + Phosphate [cytosol] | several | - | WP_079227135.1 or WP_079228641.1 or WP_079229947.1 | -
Phosphatidylglycerol transport via ABC system (n-C14:1, periplasm) | ATP [cytosol] + H2O [cytosol] + Phosphatidylglycerol (ditetradec-7-enoyl, n-C14:1) [cytosol] -> ADP [cytosol] + H+ [cytosol] + Phosphatidylglycerol (ditetradec-7-enoyl, n-C14:1) [periplasm] + Phosphate [cytosol] | several | - | WP_079227135.1 or WP_079228641.1 or WP_079229947.1 | -
Phosphatidylglycerol transport via ABC system (n-C16:0, periplasm) | ATP [cytosol] + H2O [cytosol] + Phosphatidylglycerol (dihexadecanoyl, n-C16:0) [cytosol] -> ADP [cytosol] + H+ [cytosol] + Phosphatidylglycerol (dihexadecanoyl, n-C16:0) [periplasm] + Phosphate [cytosol] | several | - | WP_079227135.1 or WP_079228641.1 or WP_079229947.1 | -
Phosphatidylglycerol transport via ABC system (n-C16:1, periplasm) | ATP [cytosol] + H2O [cytosol] + Phosphatidylglycerol (dihexadec-9-enoyl, n-C16:1) [cytosol] -> ADP [cytosol] + H+ [cytosol] + Phosphatidylglycerol (dihexadec-9-enoyl, n-C16:1) [periplasm] + Phosphate [cytosol] | several | - | WP_079227135.1 or WP_079228641.1 or WP_079229947.1 | -
Phosphatidylglycerol transport via ABC system (n-C18:0, periplasm) | ATP [cytosol] + H2O [cytosol] + Phosphatidylglycerol (dioctadecanoyl, n-C18:0) [cytosol] -> ADP [cytosol] + H+ [cytosol] + Phosphatidylglycerol (dioctadecanoyl, n-C18:0) [periplasm] + Phosphate [cytosol] | several | - | WP_079227135.1 or WP_079228641.1 or WP_079229947.1 | -
Phosphatidylglycerol transport via ABC system (n-C18:1, periplasm) | ATP [cytosol] + H2O [cytosol] + Phosphatidylglycerol (dioctadec-11-enoyl, n-C18:1) [cytosol] -> ADP [cytosol] + H+ [cytosol] + Phosphatidylglycerol (dioctadec-11-enoyl, n-C18:1) [periplasm] + Phosphate [cytosol] | several | - | WP_079227135.1 or WP_079228641.1 or WP_079229947.1 | -
Phosphatidylglycerophosphate transport via ABC system (n-C12:0, periplasm) | ATP [cytosol] + H2O [cytosol] + Phosphatidylglycerophosphate (didodecanoyl, n-C12:0) [cytosol] -> ADP [cytosol] + H+ [cytosol] + Phosphatidylglycerophosphate (didodecanoyl, n-C12:0) [periplasm] + Phosphate [cytosol] | several | - | WP_079227135.1 or WP_079228641.1 or WP_079229947.1 | -
Phosphatidylglycerophosphate transport via ABC system (n-C14:0, periplasm) | ATP [cytosol] + H2O [cytosol] + Phosphatidylglycerophosphate (ditetradecanoyl, n-C14:0) [cytosol] -> ADP [cytosol] + H+ [cytosol] + Phosphatidylglycerophosphate (ditetradecanoyl, n-C14:0) [periplasm] + Phosphate [cytosol] | several | - | WP_079227135.1 or WP_079228641.1 or WP_079229947.1 | -
Phosphatidylglycerophosphate transport via ABC system (n-C14:1, periplasm) | ATP [cytosol] + H2O [cytosol] + Phosphatidylglycerophosphate (ditetradec-7-enoyl, n-C14:1) [cytosol] -> ADP [cytosol] + H+ [cytosol] + Phosphatidylglycerophosphate (ditetradec-7-enoyl, n-C14:1) [periplasm] + Phosphate [cytosol] | several | - | WP_079227135.1 or WP_079228641.1 or WP_079229947.1 | -
Phosphatidylglycerophosphate transport via ABC system (n-C16:0, periplasm) | ATP [cytosol] + H2O [cytosol] + Phosphatidylglycerophosphate (dihexadecanoyl, n-C16:0) [cytosol] -> ADP [cytosol] + H+ [cytosol] + Phosphatidylglycerophosphate (dihexadecanoyl, n-C16:0) [periplasm] + Phosphate [cytosol] | several | - | WP_079227135.1 or WP_079228641.1 or WP_079229947.1 | -
Phosphatidylglycerophosphate transport via ABC system (n-C16:1, periplasm) | ATP [cytosol] + H2O [cytosol] + Phosphatidylglycerophosphate (dihexadec-9-enoyl, n-C16:1) [cytosol] -> ADP [cytosol] + H+ [cytosol] + Phosphatidylglycerophosphate (dihexadec-9-enoyl, n-C16:1) [periplasm] + Phosphate [cytosol] | several | - | WP_079227135.1 or WP_079228641.1 or WP_079229947.1 | -
Phosphatidylglycerophosphate transport via ABC system (n-C18:0, periplasm) | ATP [cytosol] + H2O [cytosol] + Phosphatidylglycerophosphate (dioctadecanoyl, n-C18:0) [cytosol] -> ADP [cytosol] + H+ [cytosol] + Phosphatidylglycerophosphate (dioctadecanoyl, n-C18:0) [periplasm] + Phosphate [cytosol] | several | - | WP_079227135.1 or WP_079228641.1 or WP_079229947.1 | -
Phosphatidylglycerophosphate transport via ABC system (n-C18:1, periplasm) | ATP [cytosol] + H2O [cytosol] + Phosphatidylglycerophosphate (dioctadec-11-enoyl, n-C18:1) [cytosol] -> ADP [cytosol] + H+ [cytosol] + Phosphatidylglycerophosphate (dioctadec-11-enoyl, n-C18:1) [periplasm] + Phosphate [cytosol] | several | - | WP_079227135.1 or WP_079228641.1 or WP_079229947.1 | -
Phosphate transport in via three Na+ symporter (periplasm) | 3 Sodium [periplasm] + Phosphate [periplasm] -> 3 Sodium [cytosol] + Phosphate [cytosol] | several | - | WP_079230192.1 | -
Pantothenate sodium symporter (periplasm) | Sodium [periplasm] + (R)-Pantothenate [periplasm] -> Sodium [cytosol] + (R)-Pantothenate [cytosol] | several | - | WP_079229235.1 | -
H+/Propionate symporter (periplasm) | H+ [periplasm] + Propionate (n-C3:0) [periplasm] -> H+ [cytosol] + Propionate (n-C3:0) [cytosol] | several | - | - | -
L-Prolinylglycine (Pro-Gly) transport via ABC system (periplasm) | ATP [cytosol] + H2O [cytosol] + L-Prolinylglycine [periplasm] -> ADP [cytosol] + H+ [cytosol] + Phosphate [cytosol] + L-Prolinylglycine [cytosol] | several | - | WP_079230519.1 or (WP_027920247.1 and WP_027920250.1 and WP_079229625.1 and WP_079229629.1 and WP_079229630.1) or (WP_027920247.1 and WP_027920250.1 and WP_079229626.1 and WP_079229629.1 and WP_079229630.1) or (WP_027920247.1 and WP_027920250.1 and WP_079229628.1 and WP_079229629.1 and WP_079229630.1) | -
L-proline transport via ABC system (periplasm) | ATP [cytosol] + H2O [cytosol] + L-Proline [periplasm] -> ADP [cytosol] + H+ [cytosol] + Phosphate [cytosol] + L-Proline [cytosol] | several | - | WP_079227653.1 or WP_079227940.1 or (WP_027920258.1 and WP_079229636.1 and WP_079229637.1) or (WP_060485333.1 and WP_079229636.1 and WP_079229637.1) or (WP_079227735.1 and WP_079228022.1 and WP_079228113.1) or (WP_079228022.1 and WP_079228023.1 and WP_079228113.1) or (WP_079228022.1 and WP_079228112.1 and WP_079228113.1) or (WP_027918029.1 and WP_027918032.1 and WP_079226616.1 and WP_079226617.1) | -
L-proline reversible transport via proton symport (periplasm) | H+ [periplasm] + L-Proline [periplasm] -> H+ [cytosol] + L-Proline [cytosol] | several | - | WP_079226763.1 or WP_079227787.1 or WP_079230011.1 or WP_079230303.1 | -
Na+/Proline-L symporter (periplasm) | Sodium [periplasm] + L-Proline [periplasm] -> Sodium [cytosol] + L-Proline [cytosol] | several | - | WP_079229955.1 | -
Putrescine transport via ABC system (periplasm) | ATP [cytosol] + H2O [cytosol] + Putrescine [periplasm] -> ADP [cytosol] + H+ [cytosol] + Phosphate [cytosol] + Putrescine [cytosol] | several | 3.6.3.31 | WP_079228312.1 or WP_079228805.1 or WP_079229497.1 or (WP_079229497.1 and WP_079229500.1) or (WP_079229497.1 and WP_079229499.1 and WP_079229500.1) or (WP_027917450.1 and WP_079226327.1 and WP_079226328.1 and WP_079226329.1) or (WP_027920895.1 and WP_079230127.1 and WP_079230129.1 and WP_192858731.1) or (WP_079228007.1 and WP_079230127.1 and WP_079230129.1 and WP_192858731.1) or (WP_079229634.1 and WP_079230127.1 and WP_079230129.1 and WP_192858731.1) or (WP_079230127.1 and WP_079230129.1 and WP_079230130.1 and WP_192858731.1) or (WP_079230127.1 and WP_079230129.1 and WP_079230292.1 and WP_192858731.1) | -
Putrescine transport in via proton symport | H+ [periplasm] + Putrescine [periplasm] -> H+ [cytosol] + Putrescine [cytosol] | several | - | WP_079227425.1 or WP_079228203.1 or WP_079229337.1 | -
Pyruvate reversible transport via proton symport (periplasm) | H+ [periplasm] + Pyruvate [periplasm] -> H+ [cytosol] + Pyruvate [cytosol] | several | - | - | -
P methyltoluene passive diffusion | P-methyltoluene [periplasm] -> P-methyltoluene [cytosol] | several | - | - | -
Quinateproton symport transport | H+ [periplasm] + Quinate [periplasm] -> H+ [cytosol] + Quinate [cytosol] | several | - | WP_079227607.1 | -
R 3 Hydroxyphenyl acid transport diffusion C50   periplasm | 3 Hydroxy 5 phenylpentanoic acic [periplasm] <-> 3 Hydroxy 5 phenylpentanoic acic [cytosol] | several | - | - | -
D-ribose transport via ABC system (periplasm) | ATP [cytosol] + H2O [cytosol] + D-Ribose [periplasm] -> ADP [cytosol] + H+ [cytosol] + Phosphate [cytosol] + D-Ribose [cytosol] | several | 3.6.3.17 | WP_079228312.1 or WP_192858656.1 or (WP_079227478.1 and WP_192858656.1) or (WP_079228842.1 and WP_192858656.1) or (WP_079228840.1 and WP_079228843.1 and WP_079228844.1 and WP_079228845.1) | -
Salmochelin S4 transport via ABC system periplasm | ATP [cytosol] + H2O [cytosol] + Salmochelin-S4 [cytosol] -> ADP [cytosol] + H+ [cytosol] + Phosphate [cytosol] + Salmochelin-S4 [periplasm] | several | - | WP_079229678.1 | -
Shikimate transport in via proton symport (periplasm) | H+ [periplasm] + Shikimate [periplasm] -> H+ [cytosol] + Shikimate [cytosol] | several | - | WP_079227607.1 or WP_079228683.1 | -
Sulfite transport via ABC system (periplasm) | ATP [cytosol] + H2O [cytosol] + Sulfite [periplasm] -> ADP [cytosol] + H+ [cytosol] + Phosphate [cytosol] + Sulfite [cytosol] | several | - | WP_079228139.1 or (WP_027920903.1 and WP_027920904.1 and WP_079229087.1 and WP_079230119.1) or (WP_027920903.1 and WP_027920904.1 and WP_079230119.1 and WP_079230120.1) | -
Sulfate transport via sodium symport | Sodium [periplasm] + Sulfate [periplasm] -> Sodium [cytosol] + Sulfate [cytosol] | several | - | WP_079228879.1 | -
Succinate transport via diffusion in (periplasm) | Succinate [periplasm] <-> Succinate [cytosol] | several | - | - | -
Succinate transport via proton symport (2 H) (periplasm) | 2 H+ [periplasm] + Succinate [periplasm] -> 2 H+ [cytosol] + Succinate [cytosol] | several | - | WP_027918064.1 or WP_079227202.1 or WP_079228398.1 | -
Sulfoacetate transport via ABC system (periplasm) | ATP [cytosol] + H2O [cytosol] + Sulfoacetate [periplasm] -> ADP [cytosol] + H+ [cytosol] + Phosphate [cytosol] + Sulfoacetate [cytosol] | several | - | WP_079228400.1 or (WP_079228400.1 and WP_079228401.1) or (WP_079228401.1 and WP_079228402.1) or (WP_079230167.1 and WP_079230168.1) or (WP_027917620.1 and WP_027917621.1 and WP_079230424.1) or (WP_027917626.1 and WP_079230420.1 and WP_079230421.1) | -
Taurine transport via ABC system (periplasm) | ATP [cytosol] + H2O [cytosol] + Taurine [periplasm] -> ADP [cytosol] + H+ [cytosol] + Phosphate [cytosol] + Taurine [cytosol] | several | 3.6.3.36 | (WP_079230167.1 and WP_079230168.1) or (WP_027917620.1 and WP_027917621.1 and WP_079230424.1) or (WP_027917626.1 and WP_079230420.1 and WP_079230421.1) | -
Thiocyanate transport via diffusion  periplasm to periplasm | Thiocyanate [periplasm] <-> Thiocyanate [cytosol] | several | - | none (spontaneous) | -
Thymine transport out via proton antiport  periplasm | H+ [periplasm] + Thymine [periplasm] -> H+ [cytosol] + Thymine [cytosol] | several | - | WP_079227278.1 | -
Trinitrotoluene transport via diffusion  periplasm to cytosol  irreversible | 2 4 6 Trinitrotoluene [periplasm] -> 2 4 6 Trinitrotoluene [cytosol] | several | - | - | -
Toluene transport in via proton symport | H+ [periplasm] + Toluene [periplasm] -> H+ [cytosol] + Toluene [cytosol] | several | - | - | -
Tetracycline transport | H+ [periplasm] + Tetracycline [periplasm] -> H+ [cytosol] + Tetracycline [cytosol] | several | - | - | -
Uracil transport in via proton symport (periplasm) | H+ [periplasm] + Uracil [periplasm] -> H+ [cytosol] + Uracil [cytosol] | several | - | WP_027918408.1 or WP_079227318.1 or WP_079229073.1 or WP_079229738.1 | -
Urea reversible transport via proton symport  2 H | 2 H+ [periplasm] + Urea [periplasm] -> 2 H+ [cytosol] + Urea [cytosol] | several | - | WP_079229085.1 | -
Urea transport via facilitate diffusion (periplasm) | Urea [periplasm] <-> Urea [cytosol] | several | - | WP_079226776.1 | -
L-valine transport via ABC system (periplasm) | ATP [cytosol] + H2O [cytosol] + L-Valine [periplasm] -> ADP [cytosol] + H+ [cytosol] + Phosphate [cytosol] + L-Valine [cytosol] | several | - | WP_079227940.1 or (WP_027918029.1 and WP_027918032.1 and WP_079226616.1 and WP_079226617.1) or (WP_003254879.1 and WP_008097486.1 and WP_027918932.1 and WP_079226814.1 and WP_079226815.1) or (WP_027920768.1 and WP_054887845.1 and WP_079229898.1 and WP_079229899.1 and WP_079229900.1) | -
L-valine reversible transport via proton symport (periplasm) | H+ [periplasm] + L-Valine [periplasm] -> H+ [cytosol] + L-Valine [cytosol] | several | - | WP_079229002.1 | -
Vanillateproton symport transport | H+ [periplasm] + Vanillate [periplasm] -> H+ [cytosol] + Vanillate [cytosol] | several | - | WP_237772802.1 | -
Xanthine transport in via proton symport (periplasm) | H+ [periplasm] + Xanthine [periplasm] -> H+ [cytosol] + Xanthine [cytosol] | several | - | WP_027918408.1 or WP_079227318.1 or WP_079229073.1 or WP_079229738.1 | -
Xanthine reversible transport (periplasm) | Xanthine [periplasm] <-> Xanthine [cytosol] | several | - | - | -
Zinc transport out via antiport (periplasm) | H+ [periplasm] + Potassium [periplasm] + Zinc [cytosol] -> H+ [cytosol] + Potassium [cytosol] + Zinc [periplasm] | several | - | WP_079226513.1 or WP_079226662.1 or (WP_079226662.1 and WP_079230121.1) | -
4-hydroxybenzoate transport out via antiporter | 4-Hydroxybenzoate [cytosol] + H+ [periplasm] -> 4-Hydroxybenzoate [periplasm] + H+ [cytosol] | several | - | WP_079226824.1 and WP_079226825.1 | -
UHBZ1t LPAREN pp RPAREN | 4-Hydroxybenzoate [periplasm] + H+ [periplasm] -> 4-Hydroxybenzoate [cytosol] + H+ [cytosol] | several | - | WP_079226694.1 | -
L-arabinose transport via ABC system (periplasm) | L-Arabinose [periplasm] + ATP [cytosol] + H2O [cytosol] -> ADP [cytosol] + L-Arabinose [cytosol] + H+ [cytosol] + Phosphate [cytosol] | several | 3.6.3.17 | WP_192858656.1 | -
L-arabinose transport via proton antiport (periplasm) | L-Arabinose [cytosol] + H+ [periplasm] -> L-Arabinose [periplasm] + H+ [cytosol] | several | - | WP_079227493.1 or WP_079227529.1 or WP_079228781.1 or WP_079230513.1 | -
L-arabinose transport via proton symport (periplasm) | L-Arabinose [periplasm] + H+ [periplasm] -> L-Arabinose [cytosol] + H+ [cytosol] | several | - | WP_079227463.1 | -
Arginine/ornithine antiporter (periplasm) | L-Arginine [periplasm] + Ornithine [cytosol] <-> L-Arginine [cytosol] + Ornithine [periplasm] | several | - | WP_027920176.1 or WP_079229569.1 | -
L-arginine transport out via proton antiport (cytoplasm to periplasm) | L-Arginine [cytosol] + H+ [periplasm] -> L-Arginine [periplasm] + H+ [cytosol] | several | - | WP_027917959.1 | -
L-arginine transport via ABC system (periplasm) | L-Arginine [periplasm] + ATP [cytosol] + H2O [cytosol] -> ADP [cytosol] + L-Arginine [cytosol] + H+ [cytosol] + Phosphate [cytosol] | several | 3.6.3.21 | WP_060509796.1 or WP_079229963.1 or (WP_027918029.1 and WP_027918032.1 and WP_079226616.1 and WP_079226617.1) or (WP_027921087.1 and WP_027921088.1 and WP_027921089.1 and WP_027921090.1) | -
L lysine transport in via proton symport  periplasm | L-Arginine [periplasm] + H+ [periplasm] -> L-Arginine [cytosol] + H+ [cytosol] | several | - | WP_079228581.1 | -
Ornithine transport via ABC system (periplasm) | ATP [cytosol] + H2O [cytosol] + Ornithine [periplasm] -> ADP [cytosol] + H+ [cytosol] + Ornithine [cytosol] + Phosphate [cytosol] | several | 3.6.3.21 | (WP_027917578.1 and WP_079226222.1 and WP_079230456.1 and WP_079230457.1) or (WP_027921087.1 and WP_027921088.1 and WP_027921089.1 and WP_027921090.1) | -
Choline transport via ABC system (periplasm) | ATP [cytosol] + Choline [periplasm] + H2O [cytosol] -> ADP [cytosol] + Choline [cytosol] + H+ [cytosol] + Phosphate [cytosol] | several | - | (WP_027917566.1 and WP_079226231.1 and WP_177408542.1) or (WP_027920258.1 and WP_079229636.1 and WP_079229637.1) or (WP_060485333.1 and WP_079229636.1 and WP_079229637.1) | -
Choline transport via proton antiport (periplasm) | Choline [cytosol] + H+ [periplasm] -> Choline [periplasm] + H+ [cytosol] | several | - | WP_079229942.1 | -
Choline transport via proton symport (periplasm) | Choline [periplasm] + H+ [periplasm] -> Choline [cytosol] + H+ [cytosol] | several | - | WP_079228435.1 or WP_079228590.1 | -
Choline  sodium cotransport | Choline [periplasm] + Sodium [periplasm] -> Choline [cytosol] + Sodium [cytosol] | several | - | WP_079228108.1 or WP_079228628.1 or WP_192858735.1 or WP_237772801.1 | -
D-carnitine transport via ABC system (periplasm) | ATP [cytosol] + D-Carnitine [periplasm] + H2O [cytosol] -> ADP [cytosol] + D-Carnitine [cytosol] + H+ [cytosol] + Phosphate [cytosol] | several | - | (WP_079227735.1 and WP_079228022.1 and WP_079228113.1) or (WP_079228022.1 and WP_079228023.1 and WP_079228113.1) or (WP_079228022.1 and WP_079228112.1 and WP_079228113.1) | -
L-carnitine/D-carnitine antiporter (periplasm) | D-Carnitine [cytosol] + L-Carnitine [periplasm] -> D-Carnitine [periplasm] + L-Carnitine [cytosol] | several | - | - | -
D-carnitine outward transport (H+ antiport) | D-Carnitine [periplasm] + H+ [periplasm] -> D-Carnitine [cytosol] + H+ [cytosol] | several | - | WP_079227787.1 or WP_079230303.1 | -
L-cysteine export via ABC system (cytoplasm to periplasm) | ATP [cytosol] + L-Cysteine [cytosol] + H2O [cytosol] -> ADP [cytosol] + L-Cysteine [periplasm] + H+ [cytosol] + Phosphate [cytosol] | several | 3.6.3.21 | WP_079229678.1 or WP_079230173.1 or WP_152031635.1 | -
L-cysteine uptake via ABC system (periplasm) | ATP [cytosol] + L-Cysteine [periplasm] + H2O [cytosol] -> ADP [cytosol] + L-Cysteine [cytosol] + H+ [cytosol] + Phosphate [cytosol] | several | 3.6.3.21 | (WP_027917633.1 and WP_079230416.1 and WP_079230417.1) or (WP_060509796.1 and WP_079227782.1 and WP_237772765.1) | -
L-cysteine export via facilitated transport | L-Cysteine [cytosol] -> L-Cysteine [periplasm] | several | - | WP_079226428.1 or WP_079227836.1 or WP_079229277.1 or WP_152031538.1 | -
D-arabinose transport via ABC system (periplasm) | D Arabinose [periplasm] + ATP [cytosol] + H2O [cytosol] -> ADP [cytosol] + D Arabinose [cytosol] + H+ [cytosol] + Phosphate [cytosol] | several | - | WP_192858656.1 | -
D-arabinose transport via proton antiport (periplasm) | D Arabinose [cytosol] + H+ [periplasm] -> D Arabinose [periplasm] + H+ [cytosol] | several | - | WP_079227493.1 or WP_079228781.1 | -
Iron (II) transport via ABC system (GTP) (periplasm) | Fe2+ [periplasm] + GTP [cytosol] + H2O [cytosol] -> Fe2+ [cytosol] + GDP [cytosol] + H+ [cytosol] + Phosphate [cytosol] | several | - | WP_027918298.1 or WP_079230083.1 | -
Iron(II) transport out via antiport (periplasm) | Fe2+ [cytosol] + H+ [periplasm] + Potassium [periplasm] -> Fe2+ [periplasm] + H+ [cytosol] + Potassium [cytosol] | several | - | WP_079226662.1 or (WP_079226662.1 and WP_079230121.1) | -
Formate transport via proton symport (uptake only, periplasm) | Formate [periplasm] + H+ [periplasm] -> Formate [cytosol] + H+ [cytosol] | several | - | WP_079226832.1 | -
Oxalate:Formate antiporter (periplasm) | Formate [cytosol] + Oxalate [periplasm] <-> Formate [periplasm] + Oxalate [cytosol] | several | - | WP_079226891.1 | -
Glycine betaine transport via ABC system (periplasm) | ATP [cytosol] + Glycine betaine [periplasm] + H2O [cytosol] -> ADP [cytosol] + Glycine betaine [cytosol] + H+ [cytosol] + Phosphate [cytosol] | several | - | (WP_027917566.1 and WP_079226231.1 and WP_177408542.1) or (WP_027917566.1 and WP_079226930.1 and WP_177408542.1) or (WP_027920258.1 and WP_079229636.1 and WP_079229637.1) or (WP_060485333.1 and WP_079229636.1 and WP_079229637.1) or (WP_079228022.1 and WP_079228112.1 and WP_079228113.1) | -
Glycine betaine transport via proton antiport (periplasm) | Glycine betaine [cytosol] + H+ [periplasm] -> Glycine betaine [periplasm] + H+ [cytosol] | several | - | WP_079229942.1 | -
Glycine betaine transport via proton symport (periplasm) | Glycine betaine [periplasm] + H+ [periplasm] -> Glycine betaine [cytosol] + H+ [cytosol] | several | - | WP_079227787.1 or WP_079228590.1 | -
Betaine transport  sodium symport | Glycine betaine [periplasm] + Sodium [periplasm] -> Glycine betaine [cytosol] + Sodium [cytosol] | several | - | WP_079228108.1 or WP_079228628.1 or WP_192858735.1 or WP_237772801.1 | -
Glutathione export via ABC system (cytoplasm to periplasm) | ATP [cytosol] + Reduced glutathione [cytosol] + H2O [cytosol] -> ADP [cytosol] + Reduced glutathione [periplasm] + H+ [cytosol] + Phosphate [cytosol] | several | - | WP_079226944.1 or WP_079229678.1 or WP_079230173.1 or WP_152031635.1 | -
Reduced glutathione via ABC system (periplasm) | ATP [cytosol] + Reduced glutathione [periplasm] + H2O [cytosol] -> ADP [cytosol] + Reduced glutathione [cytosol] + H+ [cytosol] + Phosphate [cytosol] | several | - | (WP_079227640.1 and WP_079228572.1 and WP_416171821.1) or (WP_079227645.1 and WP_079228572.1 and WP_416171821.1) or (WP_079227639.1 and WP_079227645.1 and WP_079228572.1 and WP_416171821.1) | -
L-leucine transport via ABC system (periplasm) | ATP [cytosol] + H2O [cytosol] + L-Leucine [periplasm] -> ADP [cytosol] + H+ [cytosol] + L-Leucine [cytosol] + Phosphate [cytosol] | several | - | WP_079227940.1 or (WP_027918029.1 and WP_027918032.1 and WP_079226616.1 and WP_079226617.1) or (WP_003254879.1 and WP_008097486.1 and WP_027918932.1 and WP_079226814.1 and WP_079226815.1) or (WP_027920768.1 and WP_054887845.1 and WP_079229898.1 and WP_079229899.1 and WP_079229900.1) | -
L-leucine transport out via proton antiport (periplasm) | H+ [periplasm] + L-Leucine [cytosol] -> H+ [cytosol] + L-Leucine [periplasm] | several | - | WP_079228445.1 | -
L-leucine reversible transport via proton symport (periplasm) | H+ [periplasm] + L-Leucine [periplasm] -> H+ [cytosol] + L-Leucine [cytosol] | several | - | WP_079229002.1 | -
L-lysine transport via ABC system (periplasm) | ATP [cytosol] + H2O [cytosol] + L-Lysine [periplasm] -> ADP [cytosol] + H+ [cytosol] + L-Lysine [cytosol] + Phosphate [cytosol] | several | 3.6.3.21 | WP_060509796.1 or (WP_027917578.1 and WP_079226222.1 and WP_079230456.1 and WP_079230457.1) or (WP_027921087.1 and WP_027921088.1 and WP_027921089.1 and WP_027921090.1) or (WP_060485113.1 and WP_079228363.1 and WP_079228364.1 and WP_079228366.1) | -
L-lysine transport out via proton antiport (cytoplasm to periplasm) | H+ [periplasm] + L-Lysine [cytosol] -> H+ [cytosol] + L-Lysine [periplasm] | several | - | WP_027917959.1 or WP_079229774.1 | -
Melibiose transport in via symport (periplasm) | H+ [periplasm] + Melibiose [periplasm] -> H+ [cytosol] + Melibiose [cytosol] | several | - | - | -
Melibiose transport in via antiport (periplasm) | H+ [periplasm] + Melibiose [cytosol] -> H+ [cytosol] + Melibiose [periplasm] | several | - | WP_079227493.1 or WP_079227529.1 or WP_079228781.1 or WP_079230513.1 | -
L-methionine transport via ABC system (periplasm) | ATP [cytosol] + H2O [cytosol] + L-Methionine [periplasm] -> ADP [cytosol] + H+ [cytosol] + L-Methionine [cytosol] + Phosphate [cytosol] | several | - | WP_012274659.1 or (WP_079230214.1 and WP_079230215.1 and WP_079230216.1) or (WP_079230410.1 and WP_079230411.1 and WP_079230412.1) or (WP_027918029.1 and WP_027918032.1 and WP_079226616.1 and WP_079226617.1) | -
L-methionine tranport out via proton antiport (periplasm) | H+ [periplasm] + L-Methionine [cytosol] -> H+ [cytosol] + L-Methionine [periplasm] | several | - | WP_079228445.1 | -
Protoheme transport via ABC system  periplasm to cytosol | ATP [cytosol] + H2O [cytosol] + Protoheme [periplasm] -> ADP [cytosol] + H+ [cytosol] + Protoheme [cytosol] + Phosphate [cytosol] | several | - | WP_079226493.1 and WP_079226495.1 and WP_079226496.1 and WP_192858707.1 | -
Protoheme transport via ABC system (periplasm) | ATP [cytosol] + H2O [cytosol] + Protoheme [cytosol] -> ADP [cytosol] + H+ [cytosol] + Protoheme [periplasm] + Phosphate [cytosol] | several | 3.6.3.41 | WP_027921214.1 or (WP_008096270.1 and WP_079229105.1 and WP_079230587.1) | -
L-phenylalanine reversible transport via proton symport (periplasm) | H+ [periplasm] + L-Phenylalanine [periplasm] -> H+ [cytosol] + L-Phenylalanine [cytosol] | several | - | WP_079227796.1 or WP_079229207.1 or WP_079229622.1 or WP_192858666.1 | -
L-phenylalanine transport out (periplasm) | L-Phenylalanine [cytosol] -> L-Phenylalanine [periplasm] | several | - | WP_079227796.1 | -
L-serine reversible transport via proton symport (periplasm) | H+ [periplasm] + L-Serine [periplasm] -> H+ [cytosol] + L-Serine [cytosol] | several | - | WP_079228359.1 | -
L-serine export via facilitated transport | L-Serine [cytosol] -> L-Serine [periplasm] | several | - | WP_079229277.1 | -
L-serine via sodium symport (periplasm) | Sodium [periplasm] + L-Serine [periplasm] -> Sodium [cytosol] + L-Serine [cytosol] | several | - | WP_079228852.1 | -
Spermidine transport via ABC system (periplasm) | ATP [cytosol] + H2O [cytosol] + Spermidine [periplasm] -> ADP [cytosol] + H+ [cytosol] + Phosphate [cytosol] + Spermidine [cytosol] | several | 3.6.3.31 | WP_079228312.1 or WP_079229497.1 or (WP_079229497.1 and WP_079229500.1) or (WP_079229497.1 and WP_079229499.1 and WP_079229500.1) or (WP_027917450.1 and WP_079226327.1 and WP_079226328.1 and WP_079226329.1) | -
Spermidine transport out via proton antiport (periplasm) | H+ [periplasm] + Spermidine [cytosol] -> H+ [cytosol] + Spermidine [periplasm] | several | - | WP_054900524.1 | -
L-threonine transport via ABC system (periplasm) | ATP [cytosol] + H2O [cytosol] + L-Threonine [periplasm] -> ADP [cytosol] + H+ [cytosol] + Phosphate [cytosol] + L-Threonine [cytosol] | several | - | WP_003254879.1 and WP_008097486.1 and WP_027918932.1 and WP_079226814.1 and WP_079226815.1 | -
L-threonine efflux transport via proton antiport (periplasm) | H+ [periplasm] + L-Threonine [cytosol] -> H+ [cytosol] + L-Threonine [periplasm] | several | - | WP_079228261.1 or WP_079228939.1 or WP_079229263.1 | -
L-threonine  via sodium symport (periplasm) | Sodium [periplasm] + L-Threonine [periplasm] -> Sodium [cytosol] + L-Threonine [cytosol] | several | - | WP_079228852.1 | -
L-tryptophan reversible transport via proton symport (periplasm) | H+ [periplasm] + L-Tryptophan [periplasm] -> H+ [cytosol] + L-Tryptophan [cytosol] | several | - | WP_079227796.1 or WP_079229207.1 or WP_079229622.1 | -
L-tryptophan transport out (periplasm) | L-Tryptophan [cytosol] -> L-Tryptophan [periplasm] | several | - | WP_079227796.1 | -
L-tyrosine reversible transport via proton symport (periplasm) | H+ [periplasm] + L-Tyrosine [periplasm] -> H+ [cytosol] + L-Tyrosine [cytosol] | several | - | WP_079227796.1 or WP_079229207.1 or WP_079229622.1 or WP_192858666.1 | -
L-tyrosine transport out (periplasm) | L-Tyrosine [cytosol] -> L-Tyrosine [periplasm] | several | - | WP_079227796.1 | -